One subsystem of AGORA2 Clostridioides difficile BI1, a genome-scale metabolic model of Clostridioides difficile BI1, version 2.01: 11 reactions and 16 genes.

- 5-amino-1-(5-phospho-D-ribosyl)imidazole-4-carboxylate + proton -> 5-amino-1-(5-phospho-D-ribosyl)imidazole + Carbon dioxide in the cytosol. 5aizc decarboxylase (EC 4.1.1.21), encoded by (unknown gene and CDBI1_01150) or CDBI1_01150.
- Adenosine + Water + proton -> Inosine + Ammonium in the cytosol. Adenosine Deaminase (EC 3.5.4.4), encoded by CDBI1_08610.
- Inosine + hydrogenphosphate <-> Hypoxanthine + alpha-D-Ribose 1-phosphate in the cytosol. Purine-Nucleoside Phosphorylase (Inosine) (EC 2.4.2.1, 2.4.2.15), encoded by CDBI1_05530.
- Deoxyinosine + hydrogenphosphate <-> 2-Deoxy-D-ribose 1-phosphate + Hypoxanthine in the cytosol. Purine-Nucleoside Phosphorylase (Deoxyinosine) (EC 2.4.2.1, 2.4.2.4), encoded by CDBI1_05530.
- 2-deoxyadenosine + hydrogenphosphate <-> 2-Deoxy-D-ribose 1-phosphate + Adenine in the cytosol. Purine-Nucleoside Phosphorylase (Deoxyadenosine) (EC 2.4.2.1), encoded by CDBI1_05530.
- Deoxyguanosine + hydrogenphosphate <-> 2-Deoxy-D-ribose 1-phosphate + Guanine in the cytosol. Purine-Nucleoside Phosphorylase (Deoxyguanosine) (EC 2.4.2.1, 2.4.2.4), encoded by CDBI1_05530.
- Guanine + Water + proton -> Ammonium + Xanthine in the cytosol. Guanine Deaminase (EC 3.5.4.3), encoded by CDBI1_10065 or CDBI1_08180 or CDBI1_15540.
- 5-Phospho-alpha-D-ribose 1-diphosphate + Xanthine -> Diphosphate + Xanthosine 5-phosphate in the cytosol. xanthine phosphoribosyltransferase (EC 2.4.2.22, 2.4.2.8), encoded by (CDBI1_13100 or CDBI1_15825) or CDBI1_11255.
- Water + Nicotinamide adenine dinucleotide + Xanthine -> proton + Nicotinamide adenine dinucleotide - reduced + Urate in the cytosol. Xanthine:NAD+ Oxidoreductase (EC 1.17.1.4), encoded by (CDBI1_15520 or CDBI1_10090) and (CDBI1_10055 or CDBI1_10025) and (CDBI1_15520 or CDBI1_10060 or CDBI1_10095).
- Guanosine + hydrogenphosphate <-> Guanine + alpha-D-Ribose 1-phosphate in the cytosol. Purine-Nucleoside Phosphorylase (Guanosine) (EC 2.4.2.1, 2.4.2.15), encoded by CDBI1_05530.
- Water + IMP -> Inosine + hydrogenphosphate in the cytosol. 5-Nucleotidase (IMP) (EC 3.1.3.5, 3.1.3.99), encoded by CDBI1_12320.

Subsystem: Purine catabolism